Lactobacillus reuteri 100-23 (Tjmoutinho/Lactobacillus): Ubiquinone and other terpenoid-quinone biosynthesis
Organism: Limosilactobacillus reuteri subsp. rodentium
10 reactions and 6 genes.
The model file names no subsystems; reactions are grouped by the subsystem or pathway that their identifiers have in BiGG, VMH, KEGG or MetaCyc, so a group may be only a fragment of its pathway.

- 2-Oxoglutarate + L-Tyrosine ⇌ L-Glutamate + p-hydroxyphenylpyruvate in the cytosol. L-Tyrosine:2-oxoglutarate aminotransferase (EC 2.6.1.1, 2.6.1.5, 2.6.1.57), encoded by 349123_._13_._peg_._1306 or 349123_._13_._peg_._1865 or 349123_._13_._peg_._679.
- SHCHC → H2O + Succinylbenzoate in the cytosol. (1R,6R)-6-hydroxy-2-succinylcyclohexa-2,4-diene-1-carboxylate hydrolyase (2-succinylbenzoate-forming) (EC 4.2.1.113), encoded by 349123_._13_._peg_._1933.
- ATP + CoA + Succinylbenzoate → PPi + AMP + H+ + Succinylbenzoyl-CoA in the cytosol. O-Succinylbenzoate:CoA ligase (AMP-forming) (EC 6.2.1.26), encoded by 349123_._13_._peg_._245.
- H+ + Succinylbenzoyl-CoA → H2O + 1,4-Dihydroxy-2-naphthoyl-CoA in the cytosol. 4-(2-carboxyphenyl)-4-oxobutanoyl-CoA dehydratase (cyclizing) (EC 4.1.3.36), encoded by 349123_._13_._peg_._244.
- S-Adenosyl-L-methionine + 2-Octaprenyl-6-methoxy-1,4-benzoquinone → S-Adenosyl-homocysteine + H+ + 2-Octaprenyl-3-methyl-6-methoxy-1,4-benzoquinone in the cytosol. rxn03397_c (EC 2.1.1.201), no gene assigned.
- NADPH + O2 + H+ + 2-Octaprenyl-3-methyl-6-methoxy-1,4-benzoquinone → H2O + NADP + 2-Octaprenyl-3-methyl-5-hydroxy-6-methoxy-1,4-benzoquinone in the cytosol. 2-Octaprenyl-3-methyl-6-methoxy-1,4-benzoquinone ,NADPH2:oxygen oxidoreductase (EC 1.14.13.-), no gene assigned.
- S-Adenosyl-L-methionine + 2-Octaprenyl-3-methyl-5-hydroxy-6-methoxy-1,4-benzoquinone → S-Adenosyl-homocysteine + H+ + Ubiquinone-8 in the cytosol. 3-demethylubiquinone-9 3-o-methyltransferase (EC 2.1.1.64), no gene assigned.
- S-Adenosyl-L-methionine + 2-Octaprenyl-6-hydroxyphenol → S-Adenosyl-homocysteine + H+ + 2-Octaprenyl-6-methoxyphenol in the cytosol. S-adenosyl-L-methionine:3-(all-trans-octaprenyl)benzene-1,2-diol 2-O-methyltransferase (EC 2.1.1.222), no gene assigned.
- 4-Hydroxybenzoate + Farnesylfarnesylgeraniol → PPi + H+ + 3-Octaprenyl-4-hydroxybenzoate in the cytosol. all-trans-octaprenyl-diphosphate:4-hydroxybenzoate 3-octaprenyltransferase (EC 2.5.1.-, 2.5.1.39), no gene assigned.
- H+ + 3-Octaprenyl-4-hydroxybenzoate → CO2 + 2-Octaprenylphenol in the cytosol. 3-octaprenyl-4-hydroxybenzoate carboxy-lyase (EC 4.1.1.-), no gene assigned.

Genes: 349123_._13_._peg_._1306, 349123_._13_._peg_._1865, 349123_._13_._peg_._679, 349123_._13_._peg_._244, 349123_._13_._peg_._245, 349123_._13_._peg_._1933